2-methylcitrate cycle I in Blautia producta
Subsystem of YL58 (AGStecher/OMM12-Resource), a genome-scale metabolic model of Blautia producta. It holds 3 reactions.

- ATP + CoA + Propionate → PPi + H+ + AMP + Propionyl-CoA in the cytosol. Propanoate:CoA ligase (AMP-forming) (EC 6.2.1.17), no gene assigned.
- ATP + Propionate → PPi + Propionyladenylate in the cytosol. ATP:propanoate adenylyltransferase (EC 6.2.1.17), no gene assigned.
- CoA + Propionyladenylate → H+ + AMP + Propionyl-CoA in the cytosol. Propionyladenylate:CoA propionyltransferase (EC 6.2.1.17), no gene assigned.